One subsystem of 161899.3 (emmamglass/ProbioticsAndWomensHealth), a genome-scale metabolic model of Corynebacterium singulare: 13 reactions and 6 genes.
The model file names no subsystems; reactions are grouped by the subsystem or pathway that their identifiers have in BiGG, VMH, KEGG or MetaCyc, so a group may be only a fragment of its pathway.
The model names genes by KEGG entries, such as csx:CSING_11215. These are probably homologs, not this organism's own genes.

- (2E,6Z,9Z,12Z,15Z,18Z)-Tetracosahexa-2,6,9,12,15,18-enoyl-CoA + FADH2 -> (6Z,9Z,12Z,15Z,18Z)-Tetracosapentaenoyl-CoA + FAD in the cytosol. rxn07740 (EC 1.3.3.6), encoded by csx:CSING_11215.
- (2E,6Z,9Z,12Z,15Z,18Z,21Z)-Tetracosahepta-2,6,9,12,15,18,21-enoyl- CoA + FADH2 -> (6Z,9Z,12Z,15Z,18Z,21Z)-Tetracosahexaenoyl-CoA + FAD in the cytosol. rxn07724 (EC 1.3.3.6), encoded by csx:CSING_11215.
- 3-Oxostearoyl-CoA + NADPH + H+ <-> 3-Hydroxystearoyl-CoA + NADP in the cytosol. rxn07573 (EC 1.1.1.-), encoded by dwd:DSCW_59070 or csx:CSING_10450 or csx:CSING_11205 or dwd:DSCW_59060.
- (5Z,8Z,11Z,14Z,17Z)-Icosapentaenoyl-CoA + H2O -> Eicosapentaenoic acid + CoA + H+ in the cytosol. rxn11714 (EC 3.1.2.2), encoded by sper:EW093_07135.
- 8,11,14-Icosatrienoyl-CoA + H2O -> 8,11,14-Icosatrienoate + CoA + H+ in the cytosol. rxn11717 (EC 3.1.2.2), encoded by sper:EW093_07135.
- Icosanoyl-CoA + H2O -> Arachidic acid + CoA + H+ in the cytosol. Arachidoyl-Coa Hydrolase (EC 3.1.2.2), encoded by sper:EW093_07135.
- Oleoyl-CoA + H2O -> Oleate + CoA + H+ in the cytosol. Oleoyl-CoA hydrolase (EC 3.1.2.-, 3.1.2.2), encoded by sper:EW093_07135.
- alpha-Linolenoyl-CoA + H2O -> Linolenate + CoA + H+ in the cytosol. rxn11713 (EC 3.1.2.2), encoded by sper:EW093_07135.
- strcoa + H2O -> ocdca + CoA + H+ in the cytosol. Stearoyl-CoA hydrolase (EC 3.1.2.2), encoded by sper:EW093_07135.
- (4Z,7Z,10Z,13Z,16Z,19Z)-Docosahexaenoyl-CoA + H2O -> Docosahexaenoic acid + CoA + H+ in the cytosol. rxn11715 (EC 3.1.2.2), encoded by sper:EW093_07135.
- Linoleoyl-CoA + H2O -> Linoleate + CoA + H+ in the cytosol. LINOLEOYL-RXN (EC 3.1.2.-, 3.1.2.2), encoded by sper:EW093_07135.
- gamma-Linolenoyl-CoA + H2O -> Gamolenic acid + CoA + H+ in the cytosol. rxn11716 (EC 3.1.2.2), encoded by sper:EW093_07135.
- Arachidonyl-CoA + H2O -> Arachidonate + CoA + H+ in the cytosol. R08183 (EC 3.1.2.2), encoded by sper:EW093_07135.

Genes: csx:CSING_11215, dwd:DSCW_59070, csx:CSING_10450, csx:CSING_11205, dwd:DSCW_59060, sper:EW093_07135

Subsystem: Biosynthesis of unsaturated fatty acids